Propanoate metabolism - Corynebacterium diphtheriae PW8
KEGG pathway cdw00640
Organism: Corynebacterium diphtheriae PW8 (Prokaryotes > Bacteria > Actinomycetota > Corynebacterium)
The steps and any description are KEGG's general ones. This genome's genes are matched to them by orthology.
Class: Metabolism > Carbohydrate metabolism

## Propanoyl-CoA metabolism, propanoyl-CoA => succinyl-CoA (module M00741, complete in this genome)
(1) Propanoyl-CoA => (S)-Methylmalonyl-CoA. ATP + Propanoyl-CoA + HCO3- <=> ADP + Orthophosphate + (S)-Methylmalonyl-CoA (R01859, EC 6.4.1.3). Catalysed by acetyl-CoA/propionyl-CoA/long-chain acyl-CoA carboxylase, biotin carboxylase, biotin carboxyl carrier protein: accBC (CDPW8_0649); propionyl-CoA/long-chain acyl-CoA carboxylase carboxyl transferase subunit: CDPW8_0658, pccB1 (CDPW8_0660); acyl-CoA carboxylase epsilon subunit: CDPW8_0657.
(2) (S)-Methylmalonyl-CoA <=> (R)-Methylmalonyl-CoA. (R)-Methylmalonyl-CoA <=> (S)-Methylmalonyl-CoA (R02765, EC 5.1.99.1). Catalysed by methylmalonyl-CoA/ethylmalonyl-CoA epimerase: CDPW8_1030.
(3) (R)-Methylmalonyl-CoA <=> Succinyl-CoA (R00833, EC 5.4.99.2). Catalysed by methylmalonyl-CoA mutase: sbm (CDPW8_1251), CDPW8_1252.

## Further reactions
* (Z)-But-2-ene-1,2,3-tricarboxylate <=> (2S,3R)-3-Hydroxybutane-1,2,3-tricarboxylate. (2S,3R)-3-Hydroxybutane-1,2,3-tricarboxylate <=> (Z)-But-2-ene-1,2,3-tricarboxylate + H2O (R04425, EC 4.2.1.99). Catalysed by aconitate hydratase A / 2-methylisocitrate dehydratase: acn (CDPW8_1261).
* Propanoyl phosphate <=> Propanoyl-CoA. Propanoyl-CoA + Orthophosphate <=> Propanoyl phosphate + CoA (R00921, EC 2.3.1.8). Catalysed by phosphate acetyltransferase: pta (CDPW8_2024).
* 2-Oxobutanoate <=> Propanoyl-CoA. 2-Oxobutanoate + CoA <=> Propanoyl-CoA + Formate (R06987, EC 2.3.1.54). Catalysed by formate C-acetyltransferase: pflB (CDPW8_0382).
* Enzyme N6-(dihydrolipoyl)lysine => Enzyme N6-(lipoyl)lysine. Enzyme N6-(dihydrolipoyl)lysine + NAD+ <=> Enzyme N6-(lipoyl)lysine + NADH + H+ (R07618, EC 1.8.1.4). Catalysed by dihydrolipoyl dehydrogenase: lpd (CDPW8_0369).
* Propanoate <=> Propanoyl phosphate. ATP + Propanoate <=> ADP + Propanoyl phosphate (R01353, EC 2.7.2.1). Catalysed by acetate kinase: ackA (CDPW8_2023).
* Propenoyl-CoA => Propanoyl-CoA. Propanoyl-CoA + NADP+ <=> Propenoyl-CoA + NADPH + H+ (R00919, EC 1.3.1.-). Catalysed by acrylyl-CoA reductase (NADPH): CDPW8_1803.
* Acetyl-CoA => Malonyl-CoA. ATP + Acetyl-CoA + HCO3- <=> ADP + Orthophosphate + Malonyl-CoA (R00742, EC 6.4.1.2). Catalysed by acetyl-CoA/propionyl-CoA/long-chain acyl-CoA carboxylase, biotin carboxylase, biotin carboxyl carrier protein: accBC.
* Malonyl-CoA <=> Acetyl-CoA. Malonyl-CoA + Pyruvate <=> Acetyl-CoA + Oxaloacetate (R00353, EC 2.1.3.1). Catalysed by methylmalonyl-CoA carboxyltransferase 5S subunit: pycB (CDPW8_0743); methylmalonyl-CoA carboxyltransferase 12S subunit: accD2 (CDPW8_0744), CDPW8_0745; methylmalonyl-CoA carboxyltransferase 1.3S subunit: CDPW8_0746.
* (S)-Methylmalonyl-CoA <=> Propanoyl-CoA. (S)-Methylmalonyl-CoA + Pyruvate <=> Propanoyl-CoA + Oxaloacetate (R00930, EC 2.1.3.1). Catalysed by methylmalonyl-CoA carboxyltransferase 5S subunit: pycB.
* 2-Hydroxybutanoic acid <=> 2-Oxobutanoate. 2-Hydroxybutanoic acid + NAD+ <=> 2-Oxobutanoate + NADH + H+ (R01000, EC 1.1.1.27). Catalysed by L-lactate dehydrogenase: ldh1 (CDPW8_0425), ldh2 (CDPW8_2220).

## Modules complete in this genome
* Propanoyl-CoA metabolism, propanoyl-CoA => succinyl-CoA (M00741)
